Purine metabolism in Lactiplantibacillus plantarum
Subsystem of Lactobacillus plantarum strain FlyG10.1.9 (Tjmoutinho/Lactobacillus), a genome-scale metabolic model of Lactiplantibacillus plantarum. It holds 46 reactions and 42 genes.
The model file names no subsystems; reactions are grouped by the subsystem or pathway that their identifiers have in BiGG, VMH, KEGG or MetaCyc, so a group may be only a fragment of its pathway.

- H2O + ATP => ADP + Phosphate + H+ in the cytosol. ATP phosphohydrolase (protein-secreting) (EC 3.6.1.15, 3.6.1.3, 3.6.1.5), encoded by 1590_._616_._peg_._1352 or 1590_._616_._peg_._2911.
- ATP + APS <=> ADP + 3-phosphoadenylylsulfate + H+ in the cytosol. ATP:adenylylsulfate 3'-phosphotransferase (EC 2.7.1.25), encoded by 1590_._616_._peg_._825.
- H2O + Guanosine 3',5'-bis(diphosphate) => PPi + GDP in the cytosol. guanosine-3',5'-bis(diphosphate) 3'-diphosphohydrolase (EC 3.1.7.2), encoded by 1590_._616_._peg_._2592.
- ATP + AMP + H+ <=> 2 ADP in the cytosol. ATP:AMP phosphotransferase (EC 2.7.4.3), encoded by 1590_._616_._peg_._1192.
- GTP + trdrd => H2O + dGTP + trdox in the cytosol. 2'-Deoxyguanosine 5'-triphosphate:oxydized-thioredoxin 2'-oxidoreductase (EC 1.17.4.2), encoded by 1590_._616_._peg_._3052.
- ATP + dGDP <=> ADP + dGTP in the cytosol. ATP:dGDP phosphotransferase (EC 2.7.4.6), encoded by 1590_._616_._peg_._1523.
- ATP + Deoxyguanosine <=> ADP + H+ + dGMP in the cytosol. ATP:deoxyguanosine 5'-phosphotransferase (EC 2.7.1.113), encoded by ((1590_._616_._peg_._2140 or 1590_._616_._peg_._861 or 1590_._616_._peg_._862) and (1590_._616_._peg_._2140 or 1590_._616_._peg_._861 or 1590_._616_._peg_._862)) or (1590_._616_._peg_._2140 or 1590_._616_._peg_._861 or 1590_._616_._peg_._862).
- ATP + H+ + dGMP <=> ADP + dGDP in the cytosol. ATP:(d)GMP phosphotransferase (EC 2.7.4.12, 2.7.4.8), encoded by 1590_._616_._peg_._50 or 1590_._616_._peg_._50.
- H2O + Adenosine <=> D-Ribose + Adenine in the cytosol. Adenosine ribohydrolase (EC 3.2.2.1, 3.2.2.7, 3.2.2.8), encoded by 1590_._616_._peg_._2394.
- H2O + Xanthosine <=> D-Ribose + XAN in the cytosol. Xanthosine ribohydrolase (EC 3.2.2.1, 3.2.2.8), encoded by 1590_._616_._peg_._2394.
- H2O + Inosine <=> D-Ribose + HYXN in the cytosol. Inosine ribohydrolase (EC 3.2.2.1, 3.2.2.2, 3.2.2.8), encoded by 1590_._616_._peg_._2394.
- H2O + Guanosine <=> D-Ribose + Guanine in the cytosol. Guanosine ribohydrolase (EC 3.2.2.1, 3.2.2.8), encoded by 1590_._616_._peg_._2394.
- PRPP + Guanine => PPi + H+ + GMP in the cytosol. GMP:diphosphate 5-phospho-alpha-D-ribosyltransferase (EC 2.4.2.22, 2.4.2.7, 2.4.2.8), encoded by 1590_._616_._peg_._1995.
- NADPH + 2 H+ + GMP => NADP + NH3 + IMP in the cytosol. inosine-5'-phosphate:NADP+ oxidoreductase (aminating) (EC 1.6.6.8, 1.7.1.7), encoded by 1590_._616_._peg_._552.
- GTP + L-Aspartate + IMP => Phosphate + GDP + 2 H+ + Adenylosuccinate in the cytosol. IMP:L-aspartate ligase (GDP-forming) (EC 6.3.4.4), encoded by 1590_._616_._peg_._551.
- Adenylosuccinate <=> AMP + Fumarate in the cytosol. N6-(1,2-dicarboxyethyl)AMP AMP-lyase (fumarate-forming) (EC 4.3.2.2), encoded by 1590_._616_._peg_._550 or 1590_._616_._peg_._550.
- SAICAR <=> H+ + Fumarate + AICAR in the cytosol. 1-(5'-Phosphoribosyl)-5-amino-4-(N-succinocarboxamide)-imidazole AMP-lyase (EC 4.3.2.2), encoded by 1590_._616_._peg_._550 or 1590_._616_._peg_._550.
- 10-Formyltetrahydrofolate + AICAR <=> Tetrahydrofolate + FAICAR in the cytosol. 10-Formyltetrahydrofolate:5'-phosphoribosyl-5-amino-4-imidazolecarboxamide formyltransferase (EC 2.1.2.3), encoded by 1590_._616_._peg_._2755 and 1590_._616_._peg_._2755.
- 10-Formyltetrahydrofolate + GAR <=> H+ + Tetrahydrofolate + N-Formyl-GAR in the cytosol. 10-Formyltetrahydrofolate:5'-phosphoribosylglycinamide formyltransferase (EC 2.1.2.2), encoded by 1590_._616_._peg_._2754 or 1590_._616_._peg_._2754.
- H2O + ATP + L-Glutamine + N-Formyl-GAR => ADP + Phosphate + L-Glutamate + H+ + 5'-Phosphoribosylformylglycinamidine in the cytosol. 5'-Phosphoribosylformylglycinamide:L-glutamine amido-ligase (ADP-forming) (EC 6.3.5.3), encoded by 1590_._616_._peg_._2748 and 1590_._616_._peg_._2749 and 1590_._616_._peg_._2750.
- ATP + 5'-Phosphoribosylformylglycinamidine <=> ADP + Phosphate + H+ + AIR in the cytosol. 2-(Formamido)-N1-(5-phosphoribosyl)acetamidine cyclo-ligase (ADP-forming) (EC 6.3.3.1), encoded by 1590_._616_._peg_._2753 or 1590_._616_._peg_._2753.
- H2O + IMP <=> FAICAR in the cytosol. IMP 1,2-hydrolase (decyclizing) (EC 2.1.2.3, 3.5.4.10), encoded by 1590_._616_._peg_._2755 and 1590_._616_._peg_._2755.
- H2O + NAD + IMP <=> NADH + H+ + XMP in the cytosol. IMP:NAD+ oxidoreductase (EC 1.1.1.205), encoded by 1590_._616_._peg_._483.
- ATP + H+ + GMP <=> ADP + GDP in the cytosol. ATP:GMP phosphotransferase (EC 2.7.4.8), encoded by 1590_._616_._peg_._50 or 1590_._616_._peg_._50.
- PRPP + HYXN => PPi + H+ + IMP in the cytosol. IMP:diphosphate phospho-D-ribosyltransferase (EC 2.4.2.8), encoded by 1590_._616_._peg_._1995.
- PRPP + XAN => PPi + H+ + XMP in the cytosol. XMP:pyrophosphate phosphoribosyltransferase (EC 2.4.2.22, 2.4.2.8), encoded by 1590_._616_._peg_._1995 or 1590_._616_._peg_._2338.
- H2O + H+ + Adenine => NH3 + HYXN in the cytosol. Adenine aminohydrolase (EC 3.5.4.2), encoded by 1590_._616_._peg_._2120.
- PRPP + Adenine => PPi + AMP + H+ in the cytosol. AMP:diphosphate phospho-D-ribosyltransferase (EC 2.4.2.7, 2.4.2.8), encoded by 1590_._616_._peg_._1061 or 1590_._616_._peg_._2101.
- H2O + L-Glutamine + PRPP => PPi + L-Glutamate + H+ + 5-Phosphoribosylamine in the cytosol. 5-phosphoribosylamine:diphosphate phospho-alpha-D-ribosyltransferase (glutamate-amidating) (EC 2.4.2.14), encoded by (1590_._616_._peg_._2751 or 1590_._616_._peg_._2752) or 1590_._616_._peg_._89.
- ATP + Glycine + 5-Phosphoribosylamine => ADP + Phosphate + H+ + GAR in the cytosol. 5-Phospho-D-ribosylamine:glycine ligase (ADP-forming) (EC 6.3.4.13), encoded by 1590_._616_._peg_._2756.
- ATP + GDP <=> ADP + GTP in the cytosol. ATP:GDP phosphotransferase (EC 2.7.4.6), encoded by 1590_._616_._peg_._1523.
- ATP + L-Aspartate + 5'-Phosphoribosyl-4-carboxy-5-aminoimidazole => ADP + Phosphate + H+ + SAICAR in the cytosol. 1-(5-Phosphoribosyl)-5-amino-4-carboxyimidazole:L-aspartate ligase (ADP-forming) (EC 6.3.2.6), encoded by 1590_._616_._peg_._2747 or 1590_._616_._peg_._2753.
- ATP + IDP <=> ADP + ITP in the cytosol. ATP:IDP phosphotransferase (EC 2.7.4.6), encoded by 1590_._616_._peg_._1523.
- H2O + ADPribose => AMP + 2 H+ + ribose-5-phosphate in the cytosol. ADPribose ribophosphohydrolase (EC 3.6.1.-, 3.6.1.13, 3.6.1.21), encoded by 1590_._616_._peg_._1824.
- ATP + Deoxyadenosine <=> ADP + H+ + dAMP in the cytosol. ATP:deoxyadenosine 5'-phosphotransferase (EC 2.7.1.76), encoded by (1590_._616_._peg_._2140 or 1590_._616_._peg_._861 or 1590_._616_._peg_._862) and (1590_._616_._peg_._2140 or 1590_._616_._peg_._861 or 1590_._616_._peg_._862).
- ATP + H+ + dAMP <=> ADP + dADP in the cytosol. ATP:dAMP phosphotransferase (EC 2.7.4.11, 2.7.4.3), encoded by 1590_._616_._peg_._1192.
- ATP + dADP <=> ADP + dATP in the cytosol. ATP:dADP phosphotransferase (EC 2.7.4.6), encoded by 1590_._616_._peg_._1523.
- ADP + trdrd => H2O + dADP + trdox in the cytosol. 2'-Deoxyadenosine 5'-diphosphate:oxidized-thioredoxin 2'-oxidoreductase (EC 1.17.4.1), encoded by (1590_._616_._peg_._915 or 1590_._616_._peg_._916) and 1590_._616_._peg_._2793 and 1590_._616_._peg_._917.
- ATP + GTP <=> AMP + 2 H+ + Guanosine 5'-triphosphate,3'-diphosphate in the cytosol. ATP:GTP 3'-diphosphotransferase (EC 2.7.6.5), encoded by 1590_._616_._peg_._2592 or (1590_._616_._peg_._1483 or 1590_._616_._peg_._1856).
- H2O + 2',3'-Cyclic AMP => H+ + 3'-AMP in the cytosol. 2',3'-Cyclic AMP 3'-nucleotidohydrolase (EC 3.1.4.16), encoded by 1590_._616_._peg_._1110.
- H2O + 2',3'-Cyclic GMP => H+ + Gp in the cytosol. 2',3'-Cyclic GMP 3'-nucleotidohydrolase (EC 3.1.4.16), encoded by 1590_._616_._peg_._1110.
- ATP + Adenosine <=> ADP + AMP + H+ in the cytosol. ATP:adenosine 5'-phosphotransferase (EC 2.7.1.20, 2.7.1.74), encoded by 1590_._616_._peg_._732.
- GDP + trdrd => H2O + dGDP + trdox in the cytosol. 2'-Deoxyguanosine 5'-diphosphate:oxidized-thioredoxin 2'-oxidoreductase (EC 1.17.4.1), encoded by (1590_._616_._peg_._915 or 1590_._616_._peg_._916) and 1590_._616_._peg_._2793 and 1590_._616_._peg_._917.
- H2O + 5-Hydroxyisourate => H+ + 5-Hydroxy-2-oxo-4-ureido-2,5-dihydro-1H-imidazole-5-carboxylate in the cytosol. 5-Hydroxyisourate amidohydrolase (EC 3.5.2.17), encoded by 1590_._616_._peg_._2769.
- 5-Hydroxy-2-oxo-4-ureido-2,5-dihydro-1H-imidazole-5-carboxylate => CO2 + (R)-Allantoin in the cytosol. rxn04457, no gene assigned.
- ATP + trdrd => H2O + dATP + trdox in the cytosol. 2'-Deoxyadenosine 5'-triphosphate:oxydized-thioredoxin 2'-oxidoreductase (EC 1.17.4.2), encoded by 1590_._616_._peg_._3052.